322095.118 (emmamglass/ProbioticsAndWomensHealth): Glycerolipid metabolism
Organism: Porphyromonas somerae
3 reactions and 3 genes.
The model file names no subsystems; reactions are grouped by the subsystem or pathway that their identifiers have in BiGG, VMH, KEGG or MetaCyc, so a group may be only a fragment of its pathway.
The model names genes by KEGG entries, such as lwi:UE46_06050. These are probably homologs, not this organism's own genes.

- Diglucosyl-diacylglycerol + Phosphatidylglycerol ⇌ Glycerophosphoglycoglycerolipid + 1,2-Diacyl-sn-glycerol in the cytosol. Phosphatidylglycerol:Membrane-Derived-Oligosaccharide-D-Glucose Glycerophosphotransferase (EC 2.7.8.20), encoded by lwi:UE46_06050 or bpus:UP12_15670.
- 1,2-Diacyl-sn-glycerol + ATP ⇌ ADP + H+ + 1,2-diacyl-sn-glycerol 3-phosphate in the cytosol. ATP:1,2-diacylglycerol 3-phosphotransferase (EC 2.7.1.107), encoded by pcag:NCTC12856_00408.
- NAD + Glycerol ⇌ D-Glyceraldehyde + NADH + H+ in the cytosol. Glycerol:NAD+ oxidoreductase (EC 1.1.1.-, 1.1.1.1, 1.1.1.21), no gene assigned.